A KEGG organism pathway
Organism: Chlamydia pneumoniae CWL029 (Prokaryotes > Bacteria > Chlamydiota > Chlamydia)
Genes are placed on KEGG's reference pathway by orthology. The organism may not use every step.

Genes
- murC_ddlA (CPn_0905): Muramate-Ala Ligase/D-Ala-D-Ala Ligase [K01921; EC 6.3.2.4]
- murF (CPn_0899): Muramoyl-DAP Ligase [K01929; EC 6.3.2.10]
- mraY (CPn_0900): Muramoyl-Pentapeptide Transferase [K01000; EC 2.7.8.13]
- murG (CPn_0904): Peptidoglycan Transferase [K02563; EC 2.4.1.227]

The pathway described above: Vancomycin resistance - Chlamydia pneumoniae CWL029
KEGG pathway cpn01502
Class: Human Diseases > Drug resistance: antimicrobial

Vancomycin (VCM) is a glycopeptide antibiotic agent that inhibits the synthesis of peptidolgycan in the production of bacterial cell walls. It is active in most Gram-positive bacteria and acts by binding to the D-Ala-D-Ala C-terminus of pentapeptide, thus blocking the addition of subunits to the peptidoglycan backbone. The resistance to VCM was first described among enterococci in the late 1980s in Europe. Subsequently, vancomycin-resistant enteococci (VRE) have been observed in many countries. The genes encoding resistance are carried on plasmids that can tranfer themselves from cell to cell and on tranponsons that can jump from plamids to the chromosome. Up to now, at least six resistance operon types are characterized, namely VanA, VanB, VanC, VanD, VanE and VanG. The VanA and VanB operons are detected on plasmids or in the chromosome, whereas the rest are found in the chromosome. In addition, Streptomyces, which is non-pathogenic, non-glycopeptide-producing actinomycete, also shows high-level resistance to VCM. In Streptomyces, novel genes (vanK and vanJ) are characterized with no counterparts found in the resistance clusters of pathogenic bacteria. The expression of vancomycin resistance pathway is induced by the VanS-VanR two component system, and D-Ala-D-Lac or D-Ala-D-Ser dipsipeptides are formed in place of D-Ala-D-Ala dipeptide. Thus, VCM cannot bind to pentadepsipeptide[D-Lac] or pentadepsipeptide[D-Ser]. The D-Ala-D-Lac variation shows high levels of resistance to VCM, especially in VanA type, wheras the D-Ala-D-Ser variation shows low levels of resistance. The modified pepidoglycan can interact with cross-linking enzymes (PBPs), thus cell wall is successfully formed.
